One subsystem of SRR9220801.asm1 (Gibbons-Lab/2021_microbiome_course_data), a genome-scale metabolic model of an organism or community that the file does not name: 7 reactions and 7 genes.
The model file names no subsystems; reactions are grouped by the subsystem or pathway that their identifiers have in BiGG, VMH, KEGG or MetaCyc, so a group may be only a fragment of its pathway.

reaction | equation | compartment | EC | gene rule | PMID
Adenylate kinase (d form) | DAMP + DATP <-> 2 DADP | cytosol | - | k141_292_6 | -
3'-Phospho-5'-adenylyl sulfate 3'-phosphohydrolase | H2O + 3'-Phosphoadenylyl sulfate -> Adenosine 5'-phosphosulfate + Phosphate | cytosol | 3.1.3.7 | k141_27_18 | -
Adenylate kinase | CMP + CTP <-> 2 CDP | cytosol | - | k141_292_6 | -
Adenylate kinase | CTP + DCMP <-> CDP + DCDP | cytosol | - | k141_292_6 | -
Nucleoside-diphosphatase (dUDP) | DUDP + H2O -> DUMP + H+ + Phosphate | cytosol | 3.6.1.23 | k141_319_36 | -
Nucleoside-diphosphate kinase (ATP dIDP) | ATP + DIDP; 2'-deoxyinosine-5'-diphosphate(3-) <-> ADP + DITP(4-) | cytosol | 2.7.4.6 | k141_138_65 | -
Sulfate adenylyltransferase | ATP + H+ + Sulfate -> Adenosine 5'-phosphosulfate + Diphosphate | cytosol | 2.7.7.4 | k141_67_96 or (k141_67_97 and k141_67_98) | -

Subsystem: Nucleotides